One subsystem of Rohdaten (AnjaNeumann/Gradoop), a genome-scale metabolic model of an organism or community that the file does not name: 67 reactions and 1 gene.

1. Diacylglycerol phosphate kinase (homo sapiens, C16:0, C16:0)
   Dag hs 16 0 16 0 + ATP <=> Pa hs 16 0 16 0 + H+ + ADP  (cytosol)
   Genes: None [Dgkb_AT2] or None [Dgkz_AT3] or None [Dgkz_AT1] or None [Dgkb_AT1] or None [Dgkb_AT1] or None [Dgkd_AT2] or None [Dgkz_AT2] or None [Dgkd_AT1] or None [Dgka_AT1] or None [Dgkq_AT1] or None [Dgkh_AT2] or None [Dgki_AT1] or None [Dgkh_AT1] or None [Dgkg_AT1] or None [Dgke_AT1]

2. CDS 16 0 16 0
   CTP + Pa hs 16 0 16 0 + H+ => Diphosphate + Cdpdag hs 16 0 16 0  (cytosol)
   Genes: None [Cds1_AT1]

3. CDIPTr 16 0 16 0
   Myo-Inositol + Cdpdag hs 16 0 16 0 <=> H+ + Pail hs 16 0 16 0 + CMP  (cytosol)
   Genes: None [Cdipt_AT2] or None [Cdipt_AT1]

4. PIK4 16 0 16 0
   Pail hs 16 0 16 0 + ATP => H+ + ADP + Pail4p hs 16 0 16 0  (cytosol)
   Genes: None [Pik4ca_AT1] or None [Pik4cb_AT1] or None [Pi4kii_AT1]

5. Phosphatidylinositol 4-phosphate 5-kinase (C16:0,C16:0)
   ATP + Pail4p hs 16 0 16 0 => H+ + ADP + Pail45p hs 16 0 16 0  (cytosol)
   Genes: None [Pip5k1a_AT1] or None [Pip5k2c_AT1] or None [Pip5k3_AT1] or None [Pip5k1b_AT1] or None [Pip5k2b_AT2] or None [Pip5k1c_AT1] or None [Pip5k2a_AT1] or None [Pip5k3_AT2] or None [Pip5k3_AT3] or None [Pip5k2b_AT1]

6. Diacylglycerol phosphate kinase (homo sapiens, C16:0, C18:1)
   Diacylglycerol (homo sapiens, C16:0, C18:1) cytosol + ATP <=> H+ + ADP + Pa hs 16 0 18 1  (cytosol)
   Genes: None [Dgkb_AT2] or None [Dgkz_AT3] or None [Dgkz_AT1] or None [Dgkb_AT1] or None [Dgkb_AT1] or None [Dgkd_AT2] or None [Dgkz_AT2] or None [Dgkd_AT1] or None [Dgka_AT1] or None [Dgkq_AT1] or None [Dgkh_AT2] or None [Dgki_AT1] or None [Dgkh_AT1] or None [Dgkg_AT1] or None [Dgke_AT1]

7. CDS 16 0 18 1
   CTP + Pa hs 16 0 18 1 + H+ => Cdpdag hs 16 0 18 1 + Diphosphate  (cytosol)
   Genes: None [Cds1_AT1]

8. CDIPTr 16 0 18 1
   Cdpdag hs 16 0 18 1 + Myo-Inositol <=> Pail hs 16 0 18 1 + H+ + CMP  (cytosol)
   Genes: None [Cdipt_AT2] or None [Cdipt_AT1]

9. PIK4 16 0 18 1
   Pail hs 16 0 18 1 + ATP => Pail4p hs 16 0 18 1 + H+ + ADP  (cytosol)
   Genes: None [Pik4ca_AT1] or None [Pik4cb_AT1] or None [Pi4kii_AT1]

10. Phosphatidylinositol 4-phosphate 5-kinase (C16:0,C18:1)
   Pail4p hs 16 0 18 1 + ATP => Pail45p hs 16 0 18 1 + H+ + ADP  (cytosol)
   Genes: None [Pip5k1a_AT1] or None [Pip5k2c_AT1] or None [Pip5k3_AT1] or None [Pip5k1b_AT1] or None [Pip5k2b_AT2] or None [Pip5k1c_AT1] or None [Pip5k2a_AT1] or None [Pip5k3_AT2] or None [Pip5k3_AT3] or None [Pip5k2b_AT1]

11. Diacylglycerol phosphate kinase (homo sapiens, C16:0, C18:2)
   Dag hs 16 0 18 2 + ATP <=> Pa hs 16 0 18 2 + H+ + ADP  (cytosol)
   Genes: None [Dgkb_AT2] or None [Dgkz_AT3] or None [Dgkz_AT1] or None [Dgkb_AT1] or None [Dgkb_AT1] or None [Dgkd_AT2] or None [Dgkz_AT2] or None [Dgkd_AT1] or None [Dgka_AT1] or None [Dgkq_AT1] or None [Dgkh_AT2] or None [Dgki_AT1] or None [Dgkh_AT1] or None [Dgkg_AT1] or None [Dgke_AT1]

12. CDS 16 0 18 2
   CTP + H+ + Pa hs 16 0 18 2 => Cdpdag hs 16 0 18 2 + Diphosphate  (cytosol)
   Genes: None [Cds1_AT1]

13. CDIPTr 16 0 18 2
   Myo-Inositol + Cdpdag hs 16 0 18 2 <=> Pail hs 16 0 18 2 + H+ + CMP  (cytosol)
   Genes: None [Cdipt_AT2] or None [Cdipt_AT1]

14. PIK4 16 0 18 2
   Pail hs 16 0 18 2 + ATP => H+ + ADP + Pail4p hs 16 0 18 2  (cytosol)
   Genes: None [Pik4ca_AT1] or None [Pik4cb_AT1] or None [Pi4kii_AT1]

15. Phosphatidylinositol 4-phosphate 5-kinase (C16:0,C18:2)
   Pail4p hs 16 0 18 2 + ATP => Pail45p hs 16 0 18 2 + H+ + ADP  (cytosol)
   Genes: None [Pip5k1a_AT1] or None [Pip5k2c_AT1] or None [Pip5k3_AT1] or None [Pip5k1b_AT1] or None [Pip5k2b_AT2] or None [Pip5k1c_AT1] or None [Pip5k2a_AT1] or None [Pip5k3_AT2] or None [Pip5k3_AT3] or None [Pip5k2b_AT1]

16. Diacylglycerol phosphate kinase (homo sapiens, C18:1,C18:1)
   Dag hs 18 1 18 1 + ATP <=> Pa hs 18 1 18 1 + H+ + ADP  (cytosol)
   Genes: None [Dgkb_AT2] or None [Dgkz_AT3] or None [Dgkz_AT1] or None [Dgkb_AT1] or None [Dgkb_AT1] or None [Dgkd_AT2] or None [Dgkz_AT2] or None [Dgkd_AT1] or None [Dgka_AT1] or None [Dgkq_AT1] or None [Dgkh_AT2] or None [Dgki_AT1] or None [Dgkh_AT1] or None [Dgkg_AT1] or None [Dgke_AT1]

17. CDS 18 1 18 1
   CTP + Pa hs 18 1 18 1 + H+ => Cdpdag hs 18 1 18 1 + Diphosphate  (cytosol)
   Genes: None [Cds1_AT1]

18. CDIPTr 18 1 18 1
   Cdpdag hs 18 1 18 1 + Myo-Inositol <=> Pail hs 18 1 18 1 + H+ + CMP  (cytosol)
   Genes: None [Cdipt_AT2] or None [Cdipt_AT1]

19. PIK4 18 1 18 1
   Pail hs 18 1 18 1 + ATP => Pail4p hs 18 1 18 1 + ADP + H+  (cytosol)
   Genes: None [Pik4ca_AT1] or None [Pik4cb_AT1] or None [Pi4kii_AT1]

20. Phosphatidylinositol 4-phosphate 5-kinase (C18:1,C18:1)
   Pail4p hs 18 1 18 1 + ATP => Pail45p hs 18 1 18 1 + ADP + H+  (cytosol)
   Genes: None [Pip5k1a_AT1] or None [Pip5k2c_AT1] or None [Pip5k3_AT1] or None [Pip5k1b_AT1] or None [Pip5k2b_AT2] or None [Pip5k1c_AT1] or None [Pip5k2a_AT1] or None [Pip5k3_AT2] or None [Pip5k3_AT3] or None [Pip5k2b_AT1]

21. Diacylglycerol phosphate kinase (homo sapiens, C18:1,C18:2)
   ATP + Dag hs 18 1 18 2 <=> Pa hs 18 1 18 2 + H+ + ADP  (cytosol)
   Genes: None [Dgkb_AT2] or None [Dgkz_AT3] or None [Dgkz_AT1] or None [Dgkb_AT1] or None [Dgkb_AT1] or None [Dgkd_AT2] or None [Dgkz_AT2] or None [Dgkd_AT1] or None [Dgka_AT1] or None [Dgkq_AT1] or None [Dgkh_AT2] or None [Dgki_AT1] or None [Dgkh_AT1] or None [Dgkg_AT1] or None [Dgke_AT1]

22. CDS 18 1 18 2
   CTP + Pa hs 18 1 18 2 + H+ => Diphosphate + Cdpdag hs 18 1 18 2  (cytosol)
   Genes: None [Cds1_AT1]

23. CDIPTr 18 1 18 2
   Myo-Inositol + Cdpdag hs 18 1 18 2 <=> CMP + Pail hs 18 1 18 2 + H+  (cytosol)
   Genes: None [Cdipt_AT2] or None [Cdipt_AT1]

24. PIK4 18 1 18 2
   Pail hs 18 1 18 2 + ATP => Pail4p hs 18 1 18 2 + H+ + ADP  (cytosol)
   Genes: None [Pik4ca_AT1] or None [Pik4cb_AT1] or None [Pi4kii_AT1]

25. Phosphatidylinositol 4-phosphate 5-kinase (C18:1,C18:2)
   Pail4p hs 18 1 18 2 + ATP => Pail45p hs 18 1 18 2 + ADP + H+  (cytosol)
   Genes: None [Pip5k1a_AT1] or None [Pip5k2c_AT1] or None [Pip5k3_AT1] or None [Pip5k1b_AT1] or None [Pip5k2b_AT2] or None [Pip5k1c_AT1] or None [Pip5k2a_AT1] or None [Pip5k3_AT2] or None [Pip5k3_AT3] or None [Pip5k2b_AT1]

26. Diacylglycerol phosphate kinase (homo sapiens, C18:2,C16:0)
   Diacylglycerol (homo sapiens, C18:2, C16:0) + ATP <=> Phosphatidic acid (homo sapiens, C18:2, C16:0) + ADP + H+  (cytosol)
   Genes: None [Dgkb_AT2] or None [Dgkz_AT3] or None [Dgkz_AT1] or None [Dgkb_AT1] or None [Dgkb_AT1] or None [Dgkd_AT2] or None [Dgkz_AT2] or None [Dgkd_AT1] or None [Dgka_AT1] or None [Dgkq_AT1] or None [Dgkh_AT2] or None [Dgki_AT1] or None [Dgkh_AT1] or None [Dgkg_AT1] or None [Dgke_AT1]

27. Phosphatidate cytidylyltransferase (C18:2,C16:0)
   CTP + Phosphatidic acid (homo sapiens, C18:2, C16:0) + H+ => Diphosphate + CDP diacylglycerol (homo sapiens, C18:2, C16:0)  (cytosol)
   Genes: None [Cds1_AT1]

28. Phosphatidylinositol synthase (Homo sapiens, C18:2,C16:0)
   Myo-Inositol + CDP diacylglycerol (homo sapiens, C18:2, C16:0) <=> CMP + Phosphatidylinositol (homo sapiens, C18:2, C16:0) + H+  (cytosol)
   Genes: None [Cdipt_AT2] or None [Cdipt_AT1]

29. Phosphatidylinositol 4-kinase (C18:2,C16:0)
   Phosphatidylinositol (homo sapiens, C18:2, C16:0) + ATP => H+ + ADP + 1-Phosphatidyl-1D-myo-inositol 4-phosphate (homo sapiens, C18:2, C16:0)  (cytosol)
   Genes: None [Pik4ca_AT1] or None [Pik4cb_AT1] or None [Pi4kii_AT1]

30. Phosphatidylinositol 4-phosphate 5-kinase (C18:2,C16:0)
   ATP + 1-Phosphatidyl-1D-myo-inositol 4-phosphate (homo sapiens, C18:2, C16:0) => Phosphatidylinositol 4,5-bisphosphate (homo sapiens, C18:2, C16:0) + H+ + ADP  (cytosol)
   Genes: None [Pip5k1a_AT1] or None [Pip5k2c_AT1] or None [Pip5k3_AT1] or None [Pip5k1b_AT1] or None [Pip5k2b_AT2] or None [Pip5k1c_AT1] or None [Pip5k2a_AT1] or None [Pip5k3_AT2] or None [Pip5k3_AT3] or None [Pip5k2b_AT1]

31. Diacylglycerol phosphate kinase (homo sapiens, C18:2,C18:1)
   Diacylglycerol (homo sapiens, C18:2, C18:1) + ATP <=> Phosphatidic acid (homo sapiens, C18:2, C18:1) + ADP + H+  (cytosol)
   Genes: None [Dgkb_AT2] or None [Dgkz_AT3] or None [Dgkz_AT1] or None [Dgkb_AT1] or None [Dgkb_AT1] or None [Dgkd_AT2] or None [Dgkz_AT2] or None [Dgkd_AT1] or None [Dgka_AT1] or None [Dgkq_AT1] or None [Dgkh_AT2] or None [Dgki_AT1] or None [Dgkh_AT1] or None [Dgkg_AT1] or None [Dgke_AT1]

32. Phosphatidate cytidylyltransferase (C18:2,C18:1)
   CTP + H+ + Phosphatidic acid (homo sapiens, C18:2, C18:1) => CDP diacylglycerol (homo sapiens, C18:2, C18:1) + Diphosphate  (cytosol)
   Genes: None [Cds1_AT1]

33. Phosphatidylinositol synthase (Homo sapiens, C18:2,C18:1)
   CDP diacylglycerol (homo sapiens, C18:2, C18:1) + Myo-Inositol <=> Phosphatidylinositol (homo sapiens, C18:2, C18:1) + H+ + CMP  (cytosol)
   Genes: None [Cdipt_AT2] or None [Cdipt_AT1]

34. Phosphatidylinositol 4-kinase (C18:2,C18 1)
   Phosphatidylinositol (homo sapiens, C18:2, C18:1) + ATP => 1-Phosphatidyl-1D-myo-inositol 4-phosphate (homo sapiens, C18:2, C18:1) + H+ + ADP  (cytosol)
   Genes: None [Pik4ca_AT1] or None [Pik4cb_AT1] or None [Pi4kii_AT1]

35. Phosphatidylinositol 4-phosphate 5-kinase (C18:2,C18:1)
   1-Phosphatidyl-1D-myo-inositol 4-phosphate (homo sapiens, C18:2, C18:1) + ATP => Phosphatidylinositol 4,5-bisphosphate (homo sapiens, C18:2, C18:1) + H+ + ADP  (cytosol)
   Genes: None [Pip5k1a_AT1] or None [Pip5k2c_AT1] or None [Pip5k3_AT1] or None [Pip5k1b_AT1] or None [Pip5k2b_AT2] or None [Pip5k1c_AT1] or None [Pip5k2a_AT1] or None [Pip5k3_AT2] or None [Pip5k3_AT3] or None [Pip5k2b_AT1]

36. Glycerol kinase, EC 2.7.1.30
   Glycerol + ATP => Glycerol 3-phosphate + H+ + ADP  (cytosol)
   Genes: None [Gkp3_AT1] or None [Gk_AT1] or None [Gk_AT2] or None [Gk2_AT1]

37. CEPTC 16 0 16 0
   Dag hs 16 0 16 0 + CDPcholine C14H25N4O11P2 => Pchol hs 16 0 16 0 + H+ + CMP  (cytosol)
   Genes: None [Cept1] or None [Chpt1_AT1]

38. PLA2 2 16 0 16 0
   H2O + Pchol hs 16 0 16 0 => Lysophosphatidylcholine (homo sapiens, C16:0) cytosol + Hexadecanoate (n-C16:0) + H+  (cytosol)
   Genes: None [Pla2g6_AT1] or None [Pla2g6_AT2] or None [Pla2g2a_AT1]

39. LPASE 16 0
   Lysophosphatidylcholine (homo sapiens, C16:0) cytosol + H2O => Hexadecanoate (n-C16:0) + Sn-Glycero-3-phosphocholine + H+  (cytosol)
   Genes: None [Lgals13] or None [Pla2g4a_AT1] or None [Clc_AT1]

40. Glycerophosphodiester phosphodiesterase (Glycerophosphocholine), EC 3.1.4.2, 3.1.4.46
   H2O + Sn-Glycero-3-phosphocholine => Choline + Glycerol 3-phosphate + H+  (cytosol)

41. Choline kinase, EC 2.7.1.32
   Choline + ATP => Choline phosphate C5H13NO4P + ADP + H+  (cytosol)
   Genes: None [Chkl_AT2] or None [Chkl_AT1] or None [Chk_AT2] or None [Chk_AT1]

42. Choline phosphate phosphatase, EC 3.1.3.75
   Choline phosphate C5H13NO4P + H2O => Choline + Phosphate  (cytosol)
   Genes: None [Phospho1_AT1]

43. Choline phosphate cytididyltransferase, EC 2.7.7.15
   CTP + Choline phosphate C5H13NO4P + H+ => Diphosphate + CDPcholine C14H25N4O11P2  (cytosol)
   Genes: None [Pcyt1a_AT1] or None [Pcyt1b_AT1]

44. CEPTC 16 0 18 1
   CDPcholine C14H25N4O11P2 + Diacylglycerol (homo sapiens, C16:0, C18:1) cytosol => CMP + Phosphatidylcholine (homo sapiens, C16:0, C18:1) cytosol + H+  (cytosol)
   Genes: None [Cept1] or None [Chpt1_AT1]

45. PLA2 2 16 0 18 1
   H2O + Phosphatidylcholine (homo sapiens, C16:0, C18:1) cytosol => Lysophosphatidylcholine (homo sapiens, C16:0) cytosol + H+ + Octadecenoate (n-C18:1)  (cytosol)
   Genes: None [Pla2g6_AT1] or None [Pla2g6_AT2] or None [Pla2g2a_AT1]

46. CEPTC 16 0 18 2
   CDPcholine C14H25N4O11P2 + Dag hs 16 0 18 2 => Pchol hs 16 0 18 2 + H+ + CMP  (cytosol)
   Genes: None [Cept1] or None [Chpt1_AT1]

47. PLA2 2 16 0 18 2
   H2O + Pchol hs 16 0 18 2 => Lysophosphatidylcholine (homo sapiens, C16:0) cytosol + Lnlc c + H+  (cytosol)
   Genes: None [Pla2g6_AT1] or None [Pla2g6_AT2] or None [Pla2g2a_AT1]

48. CEPTC 18 1 18 1
   Dag hs 18 1 18 1 + CDPcholine C14H25N4O11P2 => H+ + Pchol hs 18 1 18 1 + CMP  (cytosol)
   Genes: None [Cept1] or None [Chpt1_AT1]

49. PLA2 2 18 1 18 1
   H2O + Pchol hs 18 1 18 1 => Octadecenoate (n-C18:1) + H+ + Lpchol hs 18 1  (cytosol)
   Genes: None [Pla2g6_AT1] or None [Pla2g6_AT2] or None [Pla2g2a_AT1]

50. LPASE 18 1
   H2O + Lpchol hs 18 1 => Octadecenoate (n-C18:1) + H+ + Sn-Glycero-3-phosphocholine  (cytosol)
   Genes: None [Lgals13] or None [Pla2g4a_AT1] or None [Clc_AT1]

51. CEPTC 18 1 18 2
   Dag hs 18 1 18 2 + CDPcholine C14H25N4O11P2 => Pchol hs 18 1 18 2 + H+ + CMP  (cytosol)
   Genes: None [Cept1] or None [Chpt1_AT1]

52. PLA2 2 18 1 18 2
   Pchol hs 18 1 18 2 + H2O => H+ + Lpchol hs 18 1 + Lnlc c  (cytosol)
   Genes: None [Pla2g6_AT1] or None [Pla2g6_AT2] or None [Pla2g2a_AT1]

53. Choline phosphotransferase (C18:2, C16:0)
   CDPcholine C14H25N4O11P2 + Diacylglycerol (homo sapiens, C18:2, C16:0) => Phosphatidylcholine (homo sapiens, C18:2, C16:0) + H+ + CMP  (cytosol)
   Genes: None [Cept1] or None [Chpt1_AT1]

54. Phospholipase A2 (C18:2,C16:0)
   H2O + Phosphatidylcholine (homo sapiens, C18:2, C16:0) => Hexadecanoate (n-C16:0) + H+ + Lpchol hs 18 2  (cytosol)
   Genes: None [Pla2g6_AT1] or None [Pla2g6_AT2] or None [Pla2g2a_AT1]

55. LPASE 18 2
   Lpchol hs 18 2 + H2O => H+ + Lnlc c + Sn-Glycero-3-phosphocholine  (cytosol)
   Genes: None [Lgals13] or None [Pla2g4a_AT1] or None [Clc_AT1]

56. Choline phosphotransferase (C18:2, C18:1)
   Diacylglycerol (homo sapiens, C18:2, C18:1) + CDPcholine C14H25N4O11P2 => Phosphatidylcholine (homo sapiens, C18:2, C18:1) + H+ + CMP  (cytosol)
   Genes: None [Cept1] or None [Chpt1_AT1]

57. Phospholipase A2 (C18:2,C18:1)
   H2O + Phosphatidylcholine (homo sapiens, C18:2, C18:1) => Octadecenoate (n-C18:1) + H+ + Lpchol hs 18 2  (cytosol)
   Genes: None [Pla2g6_AT1] or None [Pla2g6_AT2] or None [Pla2g2a_AT1]

58. CEPTE 16 0 16 0
   CDPethanolamine C11H19N4O11P2 + Dag hs 16 0 16 0 => H+ + Pe hs 16 0 16 0 + CMP  (cytosol)
   Genes: None [Cept1]

59. CEPTE 16 0 18 1
   CDPethanolamine C11H19N4O11P2 + Diacylglycerol (homo sapiens, C16:0, C18:1) cytosol => H+ + Pe hs 16 0 18 1 + CMP  (cytosol)
   Genes: None [Cept1]

60. CEPTE 16 0 18 2
   CDPethanolamine C11H19N4O11P2 + Dag hs 16 0 18 2 => H+ + Pe hs 16 0 18 2 + CMP  (cytosol)
   Genes: None [Cept1]

61. CEPTE 18 1 18 1
   Dag hs 18 1 18 1 + CDPethanolamine C11H19N4O11P2 => Pe hs 18 1 18 1 + H+ + CMP  (cytosol)
   Genes: None [Cept1]

62. CEPTE 18 1 18 2
   CDPethanolamine C11H19N4O11P2 + Dag hs 18 1 18 2 => CMP + H+ + Pe hs 18 1 18 2  (cytosol)
   Genes: None [Cept1]

63. Ethanolamine phosphotransferase (C18:2,C16:0)
   CDPethanolamine C11H19N4O11P2 + Diacylglycerol (homo sapiens, C18:2, C16:0) => H+ + Phosphatidylethanolamine (homo sapiens, C18:2, C16:0) + CMP  (cytosol)
   Genes: None [Cept1]

64. Ethanolamine phosphotransferase (C18:2,C18:1)
   CDPethanolamine C11H19N4O11P2 + Diacylglycerol (homo sapiens, C18:2, C18:1) => Phosphatidylethanolamine (homo sapiens, C18:2, C18:1) + CMP + H+  (cytosol)
   Genes: None [Cept1]

65. Ethanolamine kinase, EC 2.7.1.82
   Ethanolamine + ATP => Ethanolamine phosphate C2H7NO4P + ADP + H+  (cytosol)
   Genes: None [Etnk2] or None [Etnk1] or None [Chk_AT1] or None [Chk_AT2]

66. Ethanolamine phosphate phosphatase, EC 3.1.3.75
   H2O + Ethanolamine phosphate C2H7NO4P => Phosphate + Ethanolamine  (cytosol)
   Genes: None [Phospho1_AT1]

67. Phosphoethanolamine cytidyltransferase, EC 2.7.7.14
   CTP + H+ + Ethanolamine phosphate C2H7NO4P => CDPethanolamine C11H19N4O11P2 + Diphosphate  (cytosol)
   Genes: None [Pcyt2_AT1]

Subsystem: Glycerophospholipid Metabolism